Reactions with no subsystem in Escherichia coli str. K-12 substr. MG1655 (part 17 of 165)
Subsystem of Merged_Matrix_Aarash_Sampling (opencobra/cobratoolbox), a genome-scale metabolic model of Escherichia coli str. K-12 substr. MG1655. It holds 21493 reactions and 207 genes.

reaction | equation | compartment | EC | gene rule | PMID
tl_elo_b0324_1_rib1 | 459 EF-G.GTP + 29 EF-Tu.GTP.ala1-tRNA + 15 EF-Tu.GTP.ala2-tRNA + 16 EF-Tu.GTP.arg1-tRNA + EF-Tu.GTP.argU-tRNA + 2 EF-Tu.GTP.argX-tRNA + 18 EF-Tu.GTP.asn1-tRNA + 25 EF-Tu.GTP.asp1-tRNA + 4 EF-Tu.GTP.cysT-tRNA + 19 EF-Tu.GTP.gln1-tRNA + 6 EF-Tu.GTP.gln2-tRNA + 27 EF-Tu.GTP.glu1-tRNA + 28 EF-Tu.GTP.gly1-tRNA + 4 EF-Tu.GTP.glyU-tRNA + 16 EF-Tu.GTP.hisR-tRNA + 20 EF-Tu.GTP.ile1-tRNA + 32 EF-Tu.GTP.leu1-tRNA + 5 EF-Tu.GTP.leu2-tRNA + 10 EF-Tu.GTP.leuU-tRNA + EF-Tu.GTP.leuW-tRNA + 3 EF-Tu.GTP.leuZ-tRNA + 25 EF-Tu.GTP.lys1-tRNA + 15 EF-Tu.GTP.met1-tRNA + 11 EF-Tu.GTP.phe1-tRNA + 16 EF-Tu.GTP.pro1-tRNA + 3 EF-Tu.GTP.pro2-tRNA + EF-Tu.GTP.proL-tRNA + 2 EF-Tu.GTP.proM-tRNA + 5 EF-Tu.GTP.ser1-tRNA + 3 EF-Tu.GTP.ser2-tRNA + 7 EF-Tu.GTP.ser3-tRNA + 10 EF-Tu.GTP.serV-tRNA + 19 EF-Tu.GTP.thr1-tRNA + 6 EF-Tu.GTP.thr2-tRNA + 8 EF-Tu.GTP.thr3-tRNA + 4 EF-Tu.GTP.trpT-tRNA + 12 EF-Tu.GTP.tyr1-tRNA + 22 EF-Tu.GTP.val1-tRNA + 5 EF-Tu.GTP.val2-tRNA + 4 EF-Tu.GTP.val3-tRNA + 2295 mg2 + rib_ini_b0324_1 → rib_70_elo1_b0324_1_cplx | several | - | - | -
tl_elo_b0324_1_rib2 | 458 H2O + rib_70_elo1_b0324_1_cplx → 458 EF-G.GDP + 458 EF-Tu.GDP + 29 ala1_tRNA + 15 ala2_tRNA + 16 arg1_tRNA + argU_tRNA + 2 argX_tRNA + 18 asn1_tRNA + 25 asp1_tRNA + 4 cysT_tRNA + fmet_tRNA + 19 gln1_tRNA + 6 gln2_tRNA + 27 glu1_tRNA + 27 gly1_tRNA + 4 glyU_tRNA + 916 H+ + 16 hisR_tRNA + 20 ile1_tRNA + 32 leu1_tRNA + 5 leu2_tRNA + 10 leuU_tRNA + leuW_tRNA + 3 leuZ_tRNA + 25 lys1_tRNA + 15 met1_tRNA + 2295 mg2 + 11 phe1_tRNA + 916 Phosphate + 16 pro1_tRNA + 3 pro2_tRNA + proL_tRNA + 2 proM_tRNA + rib_70_elo2_b0324_1_cplx + 5 ser1_tRNA + 3 ser2_tRNA + 7 ser3_tRNA + 10 serV_tRNA + 19 thr1_tRNA + 6 thr2_tRNA + 8 thr3_tRNA + 4 trpT_tRNA + 12 tyr1_tRNA + 22 val1_tRNA + 5 val2_tRNA + 4 val3_tRNA | several | - | - | -
tl_elo_b0324_27_rib1 | 12393 EF-G.GTP + 783 EF-Tu.GTP.ala1-tRNA + 405 EF-Tu.GTP.ala2-tRNA + 432 EF-Tu.GTP.arg1-tRNA + 27 EF-Tu.GTP.argU-tRNA + 54 EF-Tu.GTP.argX-tRNA + 486 EF-Tu.GTP.asn1-tRNA + 675 EF-Tu.GTP.asp1-tRNA + 108 EF-Tu.GTP.cysT-tRNA + 513 EF-Tu.GTP.gln1-tRNA + 162 EF-Tu.GTP.gln2-tRNA + 729 EF-Tu.GTP.glu1-tRNA + 756 EF-Tu.GTP.gly1-tRNA + 108 EF-Tu.GTP.glyU-tRNA + 432 EF-Tu.GTP.hisR-tRNA + 540 EF-Tu.GTP.ile1-tRNA + 864 EF-Tu.GTP.leu1-tRNA + 135 EF-Tu.GTP.leu2-tRNA + 270 EF-Tu.GTP.leuU-tRNA + 27 EF-Tu.GTP.leuW-tRNA + 81 EF-Tu.GTP.leuZ-tRNA + 675 EF-Tu.GTP.lys1-tRNA + 405 EF-Tu.GTP.met1-tRNA + 297 EF-Tu.GTP.phe1-tRNA + 432 EF-Tu.GTP.pro1-tRNA + 81 EF-Tu.GTP.pro2-tRNA + 27 EF-Tu.GTP.proL-tRNA + 54 EF-Tu.GTP.proM-tRNA + 135 EF-Tu.GTP.ser1-tRNA + 81 EF-Tu.GTP.ser2-tRNA + 189 EF-Tu.GTP.ser3-tRNA + 270 EF-Tu.GTP.serV-tRNA + 513 EF-Tu.GTP.thr1-tRNA + 162 EF-Tu.GTP.thr2-tRNA + 216 EF-Tu.GTP.thr3-tRNA + 108 EF-Tu.GTP.trpT-tRNA + 324 EF-Tu.GTP.tyr1-tRNA + 594 EF-Tu.GTP.val1-tRNA + 135 EF-Tu.GTP.val2-tRNA + 108 EF-Tu.GTP.val3-tRNA + 61965 mg2 + rib_ini_b0324_27 → rib_70_elo1_b0324_27_cplx | several | - | - | -
tl_elo_b0324_27_rib2 | 12366 H2O + rib_70_elo1_b0324_27_cplx → 12366 EF-G.GDP + 12366 EF-Tu.GDP + 783 ala1_tRNA + 405 ala2_tRNA + 432 arg1_tRNA + 27 argU_tRNA + 54 argX_tRNA + 486 asn1_tRNA + 675 asp1_tRNA + 108 cysT_tRNA + 27 fmet_tRNA + 513 gln1_tRNA + 162 gln2_tRNA + 729 glu1_tRNA + 729 gly1_tRNA + 108 glyU_tRNA + 24732 H+ + 432 hisR_tRNA + 540 ile1_tRNA + 864 leu1_tRNA + 135 leu2_tRNA + 270 leuU_tRNA + 27 leuW_tRNA + 81 leuZ_tRNA + 675 lys1_tRNA + 405 met1_tRNA + 61965 mg2 + 297 phe1_tRNA + 24732 Phosphate + 432 pro1_tRNA + 81 pro2_tRNA + 27 proL_tRNA + 54 proM_tRNA + rib_70_elo2_b0324_27_cplx + 135 ser1_tRNA + 81 ser2_tRNA + 189 ser3_tRNA + 270 serV_tRNA + 513 thr1_tRNA + 162 thr2_tRNA + 216 thr3_tRNA + 108 trpT_tRNA + 324 tyr1_tRNA + 594 val1_tRNA + 135 val2_tRNA + 108 val3_tRNA | several | - | - | -
tl_elo_b0339_12_rib1 | 2616 EF-G.GTP + 240 EF-Tu.GTP.ala1-tRNA + 120 EF-Tu.GTP.ala2-tRNA + 156 EF-Tu.GTP.arg1-tRNA + 36 EF-Tu.GTP.argX-tRNA + 84 EF-Tu.GTP.asn1-tRNA + 108 EF-Tu.GTP.asp1-tRNA + 72 EF-Tu.GTP.cysT-tRNA + 72 EF-Tu.GTP.gln1-tRNA + 48 EF-Tu.GTP.gln2-tRNA + 144 EF-Tu.GTP.glu1-tRNA + 108 EF-Tu.GTP.gly1-tRNA + 12 EF-Tu.GTP.glyT-tRNA + 24 EF-Tu.GTP.glyU-tRNA + 72 EF-Tu.GTP.hisR-tRNA + 144 EF-Tu.GTP.ile1-tRNA + 12 EF-Tu.GTP.ile2-tRNA + 96 EF-Tu.GTP.leu1-tRNA + 36 EF-Tu.GTP.leu2-tRNA + 48 EF-Tu.GTP.leuU-tRNA + 12 EF-Tu.GTP.leuW-tRNA + 12 EF-Tu.GTP.leuZ-tRNA + 60 EF-Tu.GTP.lys1-tRNA + 48 EF-Tu.GTP.met1-tRNA + 96 EF-Tu.GTP.phe1-tRNA + 84 EF-Tu.GTP.pro1-tRNA + 60 EF-Tu.GTP.pro2-tRNA + 12 EF-Tu.GTP.proL-tRNA + 24 EF-Tu.GTP.proM-tRNA + 72 EF-Tu.GTP.ser1-tRNA + 24 EF-Tu.GTP.ser2-tRNA + 24 EF-Tu.GTP.ser3-tRNA + 24 EF-Tu.GTP.serT-tRNA + 60 EF-Tu.GTP.serV-tRNA + 36 EF-Tu.GTP.thr1-tRNA + 12 EF-Tu.GTP.thr2-tRNA + 12 EF-Tu.GTP.thr3-tRNA + 24 EF-Tu.GTP.thrU-tRNA + 24 EF-Tu.GTP.trpT-tRNA + 48 EF-Tu.GTP.tyr1-tRNA + 84 EF-Tu.GTP.val1-tRNA + 84 EF-Tu.GTP.val2-tRNA + 48 EF-Tu.GTP.val3-tRNA + 13080 mg2 + rib_ini_b0339_12 → rib_70_elo1_b0339_12_cplx | several | - | - | -
tl_elo_b0339_12_rib2 | 2604 H2O + rib_70_elo1_b0339_12_cplx → 2604 EF-G.GDP + 2604 EF-Tu.GDP + 228 ala1_tRNA + 120 ala2_tRNA + 156 arg1_tRNA + 36 argX_tRNA + 84 asn1_tRNA + 108 asp1_tRNA + 72 cysT_tRNA + 12 fmet_tRNA + 72 gln1_tRNA + 48 gln2_tRNA + 144 glu1_tRNA + 108 gly1_tRNA + 12 glyT_tRNA + 24 glyU_tRNA + 5208 H+ + 72 hisR_tRNA + 144 ile1_tRNA + 12 ile2_tRNA + 96 leu1_tRNA + 36 leu2_tRNA + 48 leuU_tRNA + 12 leuW_tRNA + 12 leuZ_tRNA + 60 lys1_tRNA + 48 met1_tRNA + 13080 mg2 + 96 phe1_tRNA + 5208 Phosphate + 84 pro1_tRNA + 60 pro2_tRNA + 12 proL_tRNA + 24 proM_tRNA + rib_70_elo2_b0339_12_cplx + 72 ser1_tRNA + 24 ser2_tRNA + 24 ser3_tRNA + 24 serT_tRNA + 60 serV_tRNA + 36 thr1_tRNA + 12 thr2_tRNA + 12 thr3_tRNA + 24 thrU_tRNA + 24 trpT_tRNA + 48 tyr1_tRNA + 84 val1_tRNA + 84 val2_tRNA + 48 val3_tRNA | several | - | - | -
tl_elo_b0339_1_rib1 | 218 EF-G.GTP + 20 EF-Tu.GTP.ala1-tRNA + 10 EF-Tu.GTP.ala2-tRNA + 13 EF-Tu.GTP.arg1-tRNA + 3 EF-Tu.GTP.argX-tRNA + 7 EF-Tu.GTP.asn1-tRNA + 9 EF-Tu.GTP.asp1-tRNA + 6 EF-Tu.GTP.cysT-tRNA + 6 EF-Tu.GTP.gln1-tRNA + 4 EF-Tu.GTP.gln2-tRNA + 12 EF-Tu.GTP.glu1-tRNA + 9 EF-Tu.GTP.gly1-tRNA + EF-Tu.GTP.glyT-tRNA + 2 EF-Tu.GTP.glyU-tRNA + 6 EF-Tu.GTP.hisR-tRNA + 12 EF-Tu.GTP.ile1-tRNA + EF-Tu.GTP.ile2-tRNA + 8 EF-Tu.GTP.leu1-tRNA + 3 EF-Tu.GTP.leu2-tRNA + 4 EF-Tu.GTP.leuU-tRNA + EF-Tu.GTP.leuW-tRNA + EF-Tu.GTP.leuZ-tRNA + 5 EF-Tu.GTP.lys1-tRNA + 4 EF-Tu.GTP.met1-tRNA + 8 EF-Tu.GTP.phe1-tRNA + 7 EF-Tu.GTP.pro1-tRNA + 5 EF-Tu.GTP.pro2-tRNA + EF-Tu.GTP.proL-tRNA + 2 EF-Tu.GTP.proM-tRNA + 6 EF-Tu.GTP.ser1-tRNA + 2 EF-Tu.GTP.ser2-tRNA + 2 EF-Tu.GTP.ser3-tRNA + 2 EF-Tu.GTP.serT-tRNA + 5 EF-Tu.GTP.serV-tRNA + 3 EF-Tu.GTP.thr1-tRNA + EF-Tu.GTP.thr2-tRNA + EF-Tu.GTP.thr3-tRNA + 2 EF-Tu.GTP.thrU-tRNA + 2 EF-Tu.GTP.trpT-tRNA + 4 EF-Tu.GTP.tyr1-tRNA + 7 EF-Tu.GTP.val1-tRNA + 7 EF-Tu.GTP.val2-tRNA + 4 EF-Tu.GTP.val3-tRNA + 1090 mg2 + rib_ini_b0339_1 → rib_70_elo1_b0339_1_cplx | several | - | - | -
tl_elo_b0339_1_rib2 | 217 H2O + rib_70_elo1_b0339_1_cplx → 217 EF-G.GDP + 217 EF-Tu.GDP + 19 ala1_tRNA + 10 ala2_tRNA + 13 arg1_tRNA + 3 argX_tRNA + 7 asn1_tRNA + 9 asp1_tRNA + 6 cysT_tRNA + fmet_tRNA + 6 gln1_tRNA + 4 gln2_tRNA + 12 glu1_tRNA + 9 gly1_tRNA + glyT_tRNA + 2 glyU_tRNA + 434 H+ + 6 hisR_tRNA + 12 ile1_tRNA + ile2_tRNA + 8 leu1_tRNA + 3 leu2_tRNA + 4 leuU_tRNA + leuW_tRNA + leuZ_tRNA + 5 lys1_tRNA + 4 met1_tRNA + 1090 mg2 + 8 phe1_tRNA + 434 Phosphate + 7 pro1_tRNA + 5 pro2_tRNA + proL_tRNA + 2 proM_tRNA + rib_70_elo2_b0339_1_cplx + 6 ser1_tRNA + 2 ser2_tRNA + 2 ser3_tRNA + 2 serT_tRNA + 5 serV_tRNA + 3 thr1_tRNA + thr2_tRNA + thr3_tRNA + 2 thrU_tRNA + 2 trpT_tRNA + 4 tyr1_tRNA + 7 val1_tRNA + 7 val2_tRNA + 4 val3_tRNA | several | - | - | -
tl_elo_b0339_6_rib1 | 1308 EF-G.GTP + 120 EF-Tu.GTP.ala1-tRNA + 60 EF-Tu.GTP.ala2-tRNA + 78 EF-Tu.GTP.arg1-tRNA + 18 EF-Tu.GTP.argX-tRNA + 42 EF-Tu.GTP.asn1-tRNA + 54 EF-Tu.GTP.asp1-tRNA + 36 EF-Tu.GTP.cysT-tRNA + 36 EF-Tu.GTP.gln1-tRNA + 24 EF-Tu.GTP.gln2-tRNA + 72 EF-Tu.GTP.glu1-tRNA + 54 EF-Tu.GTP.gly1-tRNA + 6 EF-Tu.GTP.glyT-tRNA + 12 EF-Tu.GTP.glyU-tRNA + 36 EF-Tu.GTP.hisR-tRNA + 72 EF-Tu.GTP.ile1-tRNA + 6 EF-Tu.GTP.ile2-tRNA + 48 EF-Tu.GTP.leu1-tRNA + 18 EF-Tu.GTP.leu2-tRNA + 24 EF-Tu.GTP.leuU-tRNA + 6 EF-Tu.GTP.leuW-tRNA + 6 EF-Tu.GTP.leuZ-tRNA + 30 EF-Tu.GTP.lys1-tRNA + 24 EF-Tu.GTP.met1-tRNA + 48 EF-Tu.GTP.phe1-tRNA + 42 EF-Tu.GTP.pro1-tRNA + 30 EF-Tu.GTP.pro2-tRNA + 6 EF-Tu.GTP.proL-tRNA + 12 EF-Tu.GTP.proM-tRNA + 36 EF-Tu.GTP.ser1-tRNA + 12 EF-Tu.GTP.ser2-tRNA + 12 EF-Tu.GTP.ser3-tRNA + 12 EF-Tu.GTP.serT-tRNA + 30 EF-Tu.GTP.serV-tRNA + 18 EF-Tu.GTP.thr1-tRNA + 6 EF-Tu.GTP.thr2-tRNA + 6 EF-Tu.GTP.thr3-tRNA + 12 EF-Tu.GTP.thrU-tRNA + 12 EF-Tu.GTP.trpT-tRNA + 24 EF-Tu.GTP.tyr1-tRNA + 42 EF-Tu.GTP.val1-tRNA + 42 EF-Tu.GTP.val2-tRNA + 24 EF-Tu.GTP.val3-tRNA + 6540 mg2 + rib_ini_b0339_6 → rib_70_elo1_b0339_6_cplx | several | - | - | -
tl_elo_b0339_6_rib2 | 1302 H2O + rib_70_elo1_b0339_6_cplx → 1302 EF-G.GDP + 1302 EF-Tu.GDP + 114 ala1_tRNA + 60 ala2_tRNA + 78 arg1_tRNA + 18 argX_tRNA + 42 asn1_tRNA + 54 asp1_tRNA + 36 cysT_tRNA + 6 fmet_tRNA + 36 gln1_tRNA + 24 gln2_tRNA + 72 glu1_tRNA + 54 gly1_tRNA + 6 glyT_tRNA + 12 glyU_tRNA + 2604 H+ + 36 hisR_tRNA + 72 ile1_tRNA + 6 ile2_tRNA + 48 leu1_tRNA + 18 leu2_tRNA + 24 leuU_tRNA + 6 leuW_tRNA + 6 leuZ_tRNA + 30 lys1_tRNA + 24 met1_tRNA + 6540 mg2 + 48 phe1_tRNA + 2604 Phosphate + 42 pro1_tRNA + 30 pro2_tRNA + 6 proL_tRNA + 12 proM_tRNA + rib_70_elo2_b0339_6_cplx + 36 ser1_tRNA + 12 ser2_tRNA + 12 ser3_tRNA + 12 serT_tRNA + 30 serV_tRNA + 18 thr1_tRNA + 6 thr2_tRNA + 6 thr3_tRNA + 12 thrU_tRNA + 12 trpT_tRNA + 24 tyr1_tRNA + 42 val1_tRNA + 42 val2_tRNA + 24 val3_tRNA | several | - | - | -
tl_elo_b0340_1_rib1 | 155 EF-G.GTP + 10 EF-Tu.GTP.ala1-tRNA + 8 EF-Tu.GTP.ala2-tRNA + 7 EF-Tu.GTP.arg1-tRNA + 3 EF-Tu.GTP.asn1-tRNA + 15 EF-Tu.GTP.asp1-tRNA + EF-Tu.GTP.cysT-tRNA + 5 EF-Tu.GTP.gln1-tRNA + EF-Tu.GTP.gln2-tRNA + 7 EF-Tu.GTP.glu1-tRNA + 10 EF-Tu.GTP.gly1-tRNA + EF-Tu.GTP.glyU-tRNA + EF-Tu.GTP.hisR-tRNA + 13 EF-Tu.GTP.ile1-tRNA + 8 EF-Tu.GTP.leu1-tRNA + 5 EF-Tu.GTP.leu2-tRNA + 7 EF-Tu.GTP.leuU-tRNA + EF-Tu.GTP.leuW-tRNA + EF-Tu.GTP.leuZ-tRNA + 11 EF-Tu.GTP.lys1-tRNA + 3 EF-Tu.GTP.met1-tRNA + 6 EF-Tu.GTP.phe1-tRNA + 3 EF-Tu.GTP.pro1-tRNA + EF-Tu.GTP.pro2-tRNA + 3 EF-Tu.GTP.proM-tRNA + EF-Tu.GTP.ser1-tRNA + 2 EF-Tu.GTP.serT-tRNA + 2 EF-Tu.GTP.serV-tRNA + 5 EF-Tu.GTP.thr1-tRNA + EF-Tu.GTP.thr2-tRNA + EF-Tu.GTP.thr3-tRNA + EF-Tu.GTP.thrU-tRNA + 4 EF-Tu.GTP.tyr1-tRNA + 3 EF-Tu.GTP.val1-tRNA + 2 EF-Tu.GTP.val2-tRNA + 2 EF-Tu.GTP.val3-tRNA + 775 mg2 + rib_ini_b0340_1 → rib_70_elo1_b0340_1_cplx | several | - | - | -
tl_elo_b0340_1_rib2 | 154 H2O + rib_70_elo1_b0340_1_cplx → 154 EF-G.GDP + 154 EF-Tu.GDP + 10 ala1_tRNA + 8 ala2_tRNA + 7 arg1_tRNA + 3 asn1_tRNA + 15 asp1_tRNA + cysT_tRNA + fmet_tRNA + 5 gln1_tRNA + gln2_tRNA + 7 glu1_tRNA + 10 gly1_tRNA + glyU_tRNA + 308 H+ + hisR_tRNA + 13 ile1_tRNA + 8 leu1_tRNA + 5 leu2_tRNA + 7 leuU_tRNA + leuW_tRNA + leuZ_tRNA + 11 lys1_tRNA + 3 met1_tRNA + 775 mg2 + 5 phe1_tRNA + 308 Phosphate + 3 pro1_tRNA + pro2_tRNA + 3 proM_tRNA + rib_70_elo2_b0340_1_cplx + ser1_tRNA + 2 serT_tRNA + 2 serV_tRNA + 5 thr1_tRNA + thr2_tRNA + thr3_tRNA + thrU_tRNA + 4 tyr1_tRNA + 3 val1_tRNA + 2 val2_tRNA + 2 val3_tRNA | several | - | - | -
tl_elo_b0340_4_rib1 | 620 EF-G.GTP + 40 EF-Tu.GTP.ala1-tRNA + 32 EF-Tu.GTP.ala2-tRNA + 28 EF-Tu.GTP.arg1-tRNA + 12 EF-Tu.GTP.asn1-tRNA + 60 EF-Tu.GTP.asp1-tRNA + 4 EF-Tu.GTP.cysT-tRNA + 20 EF-Tu.GTP.gln1-tRNA + 4 EF-Tu.GTP.gln2-tRNA + 28 EF-Tu.GTP.glu1-tRNA + 40 EF-Tu.GTP.gly1-tRNA + 4 EF-Tu.GTP.glyU-tRNA + 4 EF-Tu.GTP.hisR-tRNA + 52 EF-Tu.GTP.ile1-tRNA + 32 EF-Tu.GTP.leu1-tRNA + 20 EF-Tu.GTP.leu2-tRNA + 28 EF-Tu.GTP.leuU-tRNA + 4 EF-Tu.GTP.leuW-tRNA + 4 EF-Tu.GTP.leuZ-tRNA + 44 EF-Tu.GTP.lys1-tRNA + 12 EF-Tu.GTP.met1-tRNA + 24 EF-Tu.GTP.phe1-tRNA + 12 EF-Tu.GTP.pro1-tRNA + 4 EF-Tu.GTP.pro2-tRNA + 12 EF-Tu.GTP.proM-tRNA + 4 EF-Tu.GTP.ser1-tRNA + 8 EF-Tu.GTP.serT-tRNA + 8 EF-Tu.GTP.serV-tRNA + 20 EF-Tu.GTP.thr1-tRNA + 4 EF-Tu.GTP.thr2-tRNA + 4 EF-Tu.GTP.thr3-tRNA + 4 EF-Tu.GTP.thrU-tRNA + 16 EF-Tu.GTP.tyr1-tRNA + 12 EF-Tu.GTP.val1-tRNA + 8 EF-Tu.GTP.val2-tRNA + 8 EF-Tu.GTP.val3-tRNA + 3100 mg2 + rib_ini_b0340_4 → rib_70_elo1_b0340_4_cplx | several | - | - | -
tl_elo_b0340_4_rib2 | 616 H2O + rib_70_elo1_b0340_4_cplx → 616 EF-G.GDP + 616 EF-Tu.GDP + 40 ala1_tRNA + 32 ala2_tRNA + 28 arg1_tRNA + 12 asn1_tRNA + 60 asp1_tRNA + 4 cysT_tRNA + 4 fmet_tRNA + 20 gln1_tRNA + 4 gln2_tRNA + 28 glu1_tRNA + 40 gly1_tRNA + 4 glyU_tRNA + 1232 H+ + 4 hisR_tRNA + 52 ile1_tRNA + 32 leu1_tRNA + 20 leu2_tRNA + 28 leuU_tRNA + 4 leuW_tRNA + 4 leuZ_tRNA + 44 lys1_tRNA + 12 met1_tRNA + 3100 mg2 + 20 phe1_tRNA + 1232 Phosphate + 12 pro1_tRNA + 4 pro2_tRNA + 12 proM_tRNA + rib_70_elo2_b0340_4_cplx + 4 ser1_tRNA + 8 serT_tRNA + 8 serV_tRNA + 20 thr1_tRNA + 4 thr2_tRNA + 4 thr3_tRNA + 4 thrU_tRNA + 16 tyr1_tRNA + 12 val1_tRNA + 8 val2_tRNA + 8 val3_tRNA | several | - | - | -
tl_elo_b0340_9_rib1 | 1395 EF-G.GTP + 90 EF-Tu.GTP.ala1-tRNA + 72 EF-Tu.GTP.ala2-tRNA + 63 EF-Tu.GTP.arg1-tRNA + 27 EF-Tu.GTP.asn1-tRNA + 135 EF-Tu.GTP.asp1-tRNA + 9 EF-Tu.GTP.cysT-tRNA + 45 EF-Tu.GTP.gln1-tRNA + 9 EF-Tu.GTP.gln2-tRNA + 63 EF-Tu.GTP.glu1-tRNA + 90 EF-Tu.GTP.gly1-tRNA + 9 EF-Tu.GTP.glyU-tRNA + 9 EF-Tu.GTP.hisR-tRNA + 117 EF-Tu.GTP.ile1-tRNA + 72 EF-Tu.GTP.leu1-tRNA + 45 EF-Tu.GTP.leu2-tRNA + 63 EF-Tu.GTP.leuU-tRNA + 9 EF-Tu.GTP.leuW-tRNA + 9 EF-Tu.GTP.leuZ-tRNA + 99 EF-Tu.GTP.lys1-tRNA + 27 EF-Tu.GTP.met1-tRNA + 54 EF-Tu.GTP.phe1-tRNA + 27 EF-Tu.GTP.pro1-tRNA + 9 EF-Tu.GTP.pro2-tRNA + 27 EF-Tu.GTP.proM-tRNA + 9 EF-Tu.GTP.ser1-tRNA + 18 EF-Tu.GTP.serT-tRNA + 18 EF-Tu.GTP.serV-tRNA + 45 EF-Tu.GTP.thr1-tRNA + 9 EF-Tu.GTP.thr2-tRNA + 9 EF-Tu.GTP.thr3-tRNA + 9 EF-Tu.GTP.thrU-tRNA + 36 EF-Tu.GTP.tyr1-tRNA + 27 EF-Tu.GTP.val1-tRNA + 18 EF-Tu.GTP.val2-tRNA + 18 EF-Tu.GTP.val3-tRNA + 6975 mg2 + rib_ini_b0340_9 → rib_70_elo1_b0340_9_cplx | several | - | - | -
tl_elo_b0340_9_rib2 | 1386 H2O + rib_70_elo1_b0340_9_cplx → 1386 EF-G.GDP + 1386 EF-Tu.GDP + 90 ala1_tRNA + 72 ala2_tRNA + 63 arg1_tRNA + 27 asn1_tRNA + 135 asp1_tRNA + 9 cysT_tRNA + 9 fmet_tRNA + 45 gln1_tRNA + 9 gln2_tRNA + 63 glu1_tRNA + 90 gly1_tRNA + 9 glyU_tRNA + 2772 H+ + 9 hisR_tRNA + 117 ile1_tRNA + 72 leu1_tRNA + 45 leu2_tRNA + 63 leuU_tRNA + 9 leuW_tRNA + 9 leuZ_tRNA + 99 lys1_tRNA + 27 met1_tRNA + 6975 mg2 + 45 phe1_tRNA + 2772 Phosphate + 27 pro1_tRNA + 9 pro2_tRNA + 27 proM_tRNA + rib_70_elo2_b0340_9_cplx + 9 ser1_tRNA + 18 serT_tRNA + 18 serV_tRNA + 45 thr1_tRNA + 9 thr2_tRNA + 9 thr3_tRNA + 9 thrU_tRNA + 36 tyr1_tRNA + 27 val1_tRNA + 18 val2_tRNA + 18 val3_tRNA | several | - | - | -
tl_elo_b0341_11_rib1 | 4213 EF-G.GTP + 341 EF-Tu.GTP.ala1-tRNA + 187 EF-Tu.GTP.ala2-tRNA + 154 EF-Tu.GTP.arg1-tRNA + 33 EF-Tu.GTP.argX-tRNA + 33 EF-Tu.GTP.asn1-tRNA + 33 EF-Tu.GTP.asp1-tRNA + 44 EF-Tu.GTP.cysT-tRNA + 99 EF-Tu.GTP.gln1-tRNA + 99 EF-Tu.GTP.gln2-tRNA + 66 EF-Tu.GTP.glu1-tRNA + 253 EF-Tu.GTP.gly1-tRNA + 44 EF-Tu.GTP.glyT-tRNA + 121 EF-Tu.GTP.glyU-tRNA + 77 EF-Tu.GTP.hisR-tRNA + 198 EF-Tu.GTP.ile1-tRNA + 22 EF-Tu.GTP.ile2-tRNA + 429 EF-Tu.GTP.leu1-tRNA + 99 EF-Tu.GTP.leu2-tRNA + 143 EF-Tu.GTP.leuU-tRNA + 11 EF-Tu.GTP.leuW-tRNA + 66 EF-Tu.GTP.leuZ-tRNA + 55 EF-Tu.GTP.lys1-tRNA + 176 EF-Tu.GTP.met1-tRNA + 165 EF-Tu.GTP.phe1-tRNA + 110 EF-Tu.GTP.pro1-tRNA + 33 EF-Tu.GTP.pro2-tRNA + 33 EF-Tu.GTP.proL-tRNA + 44 EF-Tu.GTP.proM-tRNA + 44 EF-Tu.GTP.ser1-tRNA + 33 EF-Tu.GTP.ser2-tRNA + 11 EF-Tu.GTP.ser3-tRNA + 187 EF-Tu.GTP.serV-tRNA + 66 EF-Tu.GTP.thr1-tRNA + 22 EF-Tu.GTP.thr2-tRNA + 44 EF-Tu.GTP.thr3-tRNA + 33 EF-Tu.GTP.thrU-tRNA + 176 EF-Tu.GTP.trpT-tRNA + 77 EF-Tu.GTP.tyr1-tRNA + 198 EF-Tu.GTP.val1-tRNA + 77 EF-Tu.GTP.val2-tRNA + 77 EF-Tu.GTP.val3-tRNA + 21065 mg2 + rib_ini_b0341_11 → rib_70_elo1_b0341_11_cplx | several | - | - | -
tl_elo_b0341_11_rib2 | 4202 H2O + rib_70_elo1_b0341_11_cplx → 4202 EF-G.GDP + 4202 EF-Tu.GDP + 330 ala1_tRNA + 187 ala2_tRNA + 154 arg1_tRNA + 33 argX_tRNA + 33 asn1_tRNA + 33 asp1_tRNA + 44 cysT_tRNA + 11 fmet_tRNA + 99 gln1_tRNA + 99 gln2_tRNA + 66 glu1_tRNA + 253 gly1_tRNA + 44 glyT_tRNA + 121 glyU_tRNA + 8404 H+ + 77 hisR_tRNA + 198 ile1_tRNA + 22 ile2_tRNA + 429 leu1_tRNA + 99 leu2_tRNA + 143 leuU_tRNA + 11 leuW_tRNA + 66 leuZ_tRNA + 55 lys1_tRNA + 176 met1_tRNA + 21065 mg2 + 165 phe1_tRNA + 8404 Phosphate + 110 pro1_tRNA + 33 pro2_tRNA + 33 proL_tRNA + 44 proM_tRNA + rib_70_elo2_b0341_11_cplx + 44 ser1_tRNA + 33 ser2_tRNA + 11 ser3_tRNA + 187 serV_tRNA + 66 thr1_tRNA + 22 thr2_tRNA + 44 thr3_tRNA + 33 thrU_tRNA + 176 trpT_tRNA + 77 tyr1_tRNA + 198 val1_tRNA + 77 val2_tRNA + 77 val3_tRNA | several | - | - | -
tl_elo_b0341_1_rib1 | 383 EF-G.GTP + 31 EF-Tu.GTP.ala1-tRNA + 17 EF-Tu.GTP.ala2-tRNA + 14 EF-Tu.GTP.arg1-tRNA + 3 EF-Tu.GTP.argX-tRNA + 3 EF-Tu.GTP.asn1-tRNA + 3 EF-Tu.GTP.asp1-tRNA + 4 EF-Tu.GTP.cysT-tRNA + 9 EF-Tu.GTP.gln1-tRNA + 9 EF-Tu.GTP.gln2-tRNA + 6 EF-Tu.GTP.glu1-tRNA + 23 EF-Tu.GTP.gly1-tRNA + 4 EF-Tu.GTP.glyT-tRNA + 11 EF-Tu.GTP.glyU-tRNA + 7 EF-Tu.GTP.hisR-tRNA + 18 EF-Tu.GTP.ile1-tRNA + 2 EF-Tu.GTP.ile2-tRNA + 39 EF-Tu.GTP.leu1-tRNA + 9 EF-Tu.GTP.leu2-tRNA + 13 EF-Tu.GTP.leuU-tRNA + EF-Tu.GTP.leuW-tRNA + 6 EF-Tu.GTP.leuZ-tRNA + 5 EF-Tu.GTP.lys1-tRNA + 16 EF-Tu.GTP.met1-tRNA + 15 EF-Tu.GTP.phe1-tRNA + 10 EF-Tu.GTP.pro1-tRNA + 3 EF-Tu.GTP.pro2-tRNA + 3 EF-Tu.GTP.proL-tRNA + 4 EF-Tu.GTP.proM-tRNA + 4 EF-Tu.GTP.ser1-tRNA + 3 EF-Tu.GTP.ser2-tRNA + EF-Tu.GTP.ser3-tRNA + 17 EF-Tu.GTP.serV-tRNA + 6 EF-Tu.GTP.thr1-tRNA + 2 EF-Tu.GTP.thr2-tRNA + 4 EF-Tu.GTP.thr3-tRNA + 3 EF-Tu.GTP.thrU-tRNA + 16 EF-Tu.GTP.trpT-tRNA + 7 EF-Tu.GTP.tyr1-tRNA + 18 EF-Tu.GTP.val1-tRNA + 7 EF-Tu.GTP.val2-tRNA + 7 EF-Tu.GTP.val3-tRNA + 1915 mg2 + rib_ini_b0341_1 → rib_70_elo1_b0341_1_cplx | several | - | - | -
tl_elo_b0341_1_rib2 | 382 H2O + rib_70_elo1_b0341_1_cplx → 382 EF-G.GDP + 382 EF-Tu.GDP + 30 ala1_tRNA + 17 ala2_tRNA + 14 arg1_tRNA + 3 argX_tRNA + 3 asn1_tRNA + 3 asp1_tRNA + 4 cysT_tRNA + fmet_tRNA + 9 gln1_tRNA + 9 gln2_tRNA + 6 glu1_tRNA + 23 gly1_tRNA + 4 glyT_tRNA + 11 glyU_tRNA + 764 H+ + 7 hisR_tRNA + 18 ile1_tRNA + 2 ile2_tRNA + 39 leu1_tRNA + 9 leu2_tRNA + 13 leuU_tRNA + leuW_tRNA + 6 leuZ_tRNA + 5 lys1_tRNA + 16 met1_tRNA + 1915 mg2 + 15 phe1_tRNA + 764 Phosphate + 10 pro1_tRNA + 3 pro2_tRNA + 3 proL_tRNA + 4 proM_tRNA + rib_70_elo2_b0341_1_cplx + 4 ser1_tRNA + 3 ser2_tRNA + ser3_tRNA + 17 serV_tRNA + 6 thr1_tRNA + 2 thr2_tRNA + 4 thr3_tRNA + 3 thrU_tRNA + 16 trpT_tRNA + 7 tyr1_tRNA + 18 val1_tRNA + 7 val2_tRNA + 7 val3_tRNA | several | - | - | -
tl_elo_b0341_22_rib1 | 8426 EF-G.GTP + 682 EF-Tu.GTP.ala1-tRNA + 374 EF-Tu.GTP.ala2-tRNA + 308 EF-Tu.GTP.arg1-tRNA + 66 EF-Tu.GTP.argX-tRNA + 66 EF-Tu.GTP.asn1-tRNA + 66 EF-Tu.GTP.asp1-tRNA + 88 EF-Tu.GTP.cysT-tRNA + 198 EF-Tu.GTP.gln1-tRNA + 198 EF-Tu.GTP.gln2-tRNA + 132 EF-Tu.GTP.glu1-tRNA + 506 EF-Tu.GTP.gly1-tRNA + 88 EF-Tu.GTP.glyT-tRNA + 242 EF-Tu.GTP.glyU-tRNA + 154 EF-Tu.GTP.hisR-tRNA + 396 EF-Tu.GTP.ile1-tRNA + 44 EF-Tu.GTP.ile2-tRNA + 858 EF-Tu.GTP.leu1-tRNA + 198 EF-Tu.GTP.leu2-tRNA + 286 EF-Tu.GTP.leuU-tRNA + 22 EF-Tu.GTP.leuW-tRNA + 132 EF-Tu.GTP.leuZ-tRNA + 110 EF-Tu.GTP.lys1-tRNA + 352 EF-Tu.GTP.met1-tRNA + 330 EF-Tu.GTP.phe1-tRNA + 220 EF-Tu.GTP.pro1-tRNA + 66 EF-Tu.GTP.pro2-tRNA + 66 EF-Tu.GTP.proL-tRNA + 88 EF-Tu.GTP.proM-tRNA + 88 EF-Tu.GTP.ser1-tRNA + 66 EF-Tu.GTP.ser2-tRNA + 22 EF-Tu.GTP.ser3-tRNA + 374 EF-Tu.GTP.serV-tRNA + 132 EF-Tu.GTP.thr1-tRNA + 44 EF-Tu.GTP.thr2-tRNA + 88 EF-Tu.GTP.thr3-tRNA + 66 EF-Tu.GTP.thrU-tRNA + 352 EF-Tu.GTP.trpT-tRNA + 154 EF-Tu.GTP.tyr1-tRNA + 396 EF-Tu.GTP.val1-tRNA + 154 EF-Tu.GTP.val2-tRNA + 154 EF-Tu.GTP.val3-tRNA + 42130 mg2 + rib_ini_b0341_22 → rib_70_elo1_b0341_22_cplx | several | - | - | -
tl_elo_b0341_22_rib2 | 8404 H2O + rib_70_elo1_b0341_22_cplx → 8404 EF-G.GDP + 8404 EF-Tu.GDP + 660 ala1_tRNA + 374 ala2_tRNA + 308 arg1_tRNA + 66 argX_tRNA + 66 asn1_tRNA + 66 asp1_tRNA + 88 cysT_tRNA + 22 fmet_tRNA + 198 gln1_tRNA + 198 gln2_tRNA + 132 glu1_tRNA + 506 gly1_tRNA + 88 glyT_tRNA + 242 glyU_tRNA + 16808 H+ + 154 hisR_tRNA + 396 ile1_tRNA + 44 ile2_tRNA + 858 leu1_tRNA + 198 leu2_tRNA + 286 leuU_tRNA + 22 leuW_tRNA + 132 leuZ_tRNA + 110 lys1_tRNA + 352 met1_tRNA + 42130 mg2 + 330 phe1_tRNA + 16808 Phosphate + 220 pro1_tRNA + 66 pro2_tRNA + 66 proL_tRNA + 88 proM_tRNA + rib_70_elo2_b0341_22_cplx + 88 ser1_tRNA + 66 ser2_tRNA + 22 ser3_tRNA + 374 serV_tRNA + 132 thr1_tRNA + 44 thr2_tRNA + 88 thr3_tRNA + 66 thrU_tRNA + 352 trpT_tRNA + 154 tyr1_tRNA + 396 val1_tRNA + 154 val2_tRNA + 154 val3_tRNA | several | - | - | -
tl_elo_b0386_15_rib1 | 4020 EF-G.GTP + 330 EF-Tu.GTP.ala1-tRNA + 240 EF-Tu.GTP.ala2-tRNA + 90 EF-Tu.GTP.arg1-tRNA + 15 EF-Tu.GTP.argX-tRNA + 105 EF-Tu.GTP.asn1-tRNA + 150 EF-Tu.GTP.asp1-tRNA + 60 EF-Tu.GTP.cysT-tRNA + 75 EF-Tu.GTP.gln1-tRNA + 45 EF-Tu.GTP.gln2-tRNA + 255 EF-Tu.GTP.glu1-tRNA + 255 EF-Tu.GTP.gly1-tRNA + 45 EF-Tu.GTP.glyT-tRNA + 60 EF-Tu.GTP.glyU-tRNA + 60 EF-Tu.GTP.hisR-tRNA + 315 EF-Tu.GTP.ile1-tRNA + 180 EF-Tu.GTP.leu1-tRNA + 90 EF-Tu.GTP.leuU-tRNA + 240 EF-Tu.GTP.lys1-tRNA + 195 EF-Tu.GTP.met1-tRNA + 135 EF-Tu.GTP.phe1-tRNA + 90 EF-Tu.GTP.pro1-tRNA + 15 EF-Tu.GTP.pro2-tRNA + 30 EF-Tu.GTP.proL-tRNA + 75 EF-Tu.GTP.proM-tRNA + 75 EF-Tu.GTP.ser1-tRNA + 45 EF-Tu.GTP.ser2-tRNA + 30 EF-Tu.GTP.ser3-tRNA + 30 EF-Tu.GTP.serT-tRNA + 75 EF-Tu.GTP.serV-tRNA + 105 EF-Tu.GTP.thr1-tRNA + 15 EF-Tu.GTP.thr2-tRNA + 60 EF-Tu.GTP.thr3-tRNA + 15 EF-Tu.GTP.trpT-tRNA + 45 EF-Tu.GTP.tyr1-tRNA + 255 EF-Tu.GTP.val1-tRNA + 75 EF-Tu.GTP.val2-tRNA + 45 EF-Tu.GTP.val3-tRNA + 20100 mg2 + rib_ini_b0386_15 → rib_70_elo1_b0386_15_cplx | several | - | - | -
tl_elo_b0386_15_rib2 | 4005 H2O + rib_70_elo1_b0386_15_cplx → 4005 EF-G.GDP + 4005 EF-Tu.GDP + 330 ala1_tRNA + 240 ala2_tRNA + 90 arg1_tRNA + 15 argX_tRNA + 105 asn1_tRNA + 150 asp1_tRNA + 60 cysT_tRNA + 15 fmet_tRNA + 75 gln1_tRNA + 45 gln2_tRNA + 255 glu1_tRNA + 255 gly1_tRNA + 45 glyT_tRNA + 60 glyU_tRNA + 8010 H+ + 60 hisR_tRNA + 315 ile1_tRNA + 180 leu1_tRNA + 90 leuU_tRNA + 240 lys1_tRNA + 195 met1_tRNA + 20100 mg2 + 135 phe1_tRNA + 8010 Phosphate + 90 pro1_tRNA + 15 pro2_tRNA + 30 proL_tRNA + 75 proM_tRNA + rib_70_elo2_b0386_15_cplx + 60 ser1_tRNA + 45 ser2_tRNA + 30 ser3_tRNA + 30 serT_tRNA + 75 serV_tRNA + 105 thr1_tRNA + 15 thr2_tRNA + 60 thr3_tRNA + 15 trpT_tRNA + 45 tyr1_tRNA + 255 val1_tRNA + 75 val2_tRNA + 45 val3_tRNA | several | - | - | -
tl_elo_b0386_1_rib1 | 268 EF-G.GTP + 22 EF-Tu.GTP.ala1-tRNA + 16 EF-Tu.GTP.ala2-tRNA + 6 EF-Tu.GTP.arg1-tRNA + EF-Tu.GTP.argX-tRNA + 7 EF-Tu.GTP.asn1-tRNA + 10 EF-Tu.GTP.asp1-tRNA + 4 EF-Tu.GTP.cysT-tRNA + 5 EF-Tu.GTP.gln1-tRNA + 3 EF-Tu.GTP.gln2-tRNA + 17 EF-Tu.GTP.glu1-tRNA + 17 EF-Tu.GTP.gly1-tRNA + 3 EF-Tu.GTP.glyT-tRNA + 4 EF-Tu.GTP.glyU-tRNA + 4 EF-Tu.GTP.hisR-tRNA + 21 EF-Tu.GTP.ile1-tRNA + 12 EF-Tu.GTP.leu1-tRNA + 6 EF-Tu.GTP.leuU-tRNA + 16 EF-Tu.GTP.lys1-tRNA + 13 EF-Tu.GTP.met1-tRNA + 9 EF-Tu.GTP.phe1-tRNA + 6 EF-Tu.GTP.pro1-tRNA + EF-Tu.GTP.pro2-tRNA + 2 EF-Tu.GTP.proL-tRNA + 5 EF-Tu.GTP.proM-tRNA + 5 EF-Tu.GTP.ser1-tRNA + 3 EF-Tu.GTP.ser2-tRNA + 2 EF-Tu.GTP.ser3-tRNA + 2 EF-Tu.GTP.serT-tRNA + 5 EF-Tu.GTP.serV-tRNA + 7 EF-Tu.GTP.thr1-tRNA + EF-Tu.GTP.thr2-tRNA + 4 EF-Tu.GTP.thr3-tRNA + EF-Tu.GTP.trpT-tRNA + 3 EF-Tu.GTP.tyr1-tRNA + 17 EF-Tu.GTP.val1-tRNA + 5 EF-Tu.GTP.val2-tRNA + 3 EF-Tu.GTP.val3-tRNA + 1340 mg2 + rib_ini_b0386_1 → rib_70_elo1_b0386_1_cplx | several | - | - | -
tl_elo_b0386_1_rib2 | 267 H2O + rib_70_elo1_b0386_1_cplx → 267 EF-G.GDP + 267 EF-Tu.GDP + 22 ala1_tRNA + 16 ala2_tRNA + 6 arg1_tRNA + argX_tRNA + 7 asn1_tRNA + 10 asp1_tRNA + 4 cysT_tRNA + fmet_tRNA + 5 gln1_tRNA + 3 gln2_tRNA + 17 glu1_tRNA + 17 gly1_tRNA + 3 glyT_tRNA + 4 glyU_tRNA + 534 H+ + 4 hisR_tRNA + 21 ile1_tRNA + 12 leu1_tRNA + 6 leuU_tRNA + 16 lys1_tRNA + 13 met1_tRNA + 1340 mg2 + 9 phe1_tRNA + 534 Phosphate + 6 pro1_tRNA + pro2_tRNA + 2 proL_tRNA + 5 proM_tRNA + rib_70_elo2_b0386_1_cplx + 4 ser1_tRNA + 3 ser2_tRNA + 2 ser3_tRNA + 2 serT_tRNA + 5 serV_tRNA + 7 thr1_tRNA + thr2_tRNA + 4 thr3_tRNA + trpT_tRNA + 3 tyr1_tRNA + 17 val1_tRNA + 5 val2_tRNA + 3 val3_tRNA | several | - | - | -
tl_elo_b0386_7_rib1 | 1876 EF-G.GTP + 154 EF-Tu.GTP.ala1-tRNA + 112 EF-Tu.GTP.ala2-tRNA + 42 EF-Tu.GTP.arg1-tRNA + 7 EF-Tu.GTP.argX-tRNA + 49 EF-Tu.GTP.asn1-tRNA + 70 EF-Tu.GTP.asp1-tRNA + 28 EF-Tu.GTP.cysT-tRNA + 35 EF-Tu.GTP.gln1-tRNA + 21 EF-Tu.GTP.gln2-tRNA + 119 EF-Tu.GTP.glu1-tRNA + 119 EF-Tu.GTP.gly1-tRNA + 21 EF-Tu.GTP.glyT-tRNA + 28 EF-Tu.GTP.glyU-tRNA + 28 EF-Tu.GTP.hisR-tRNA + 147 EF-Tu.GTP.ile1-tRNA + 84 EF-Tu.GTP.leu1-tRNA + 42 EF-Tu.GTP.leuU-tRNA + 112 EF-Tu.GTP.lys1-tRNA + 91 EF-Tu.GTP.met1-tRNA + 63 EF-Tu.GTP.phe1-tRNA + 42 EF-Tu.GTP.pro1-tRNA + 7 EF-Tu.GTP.pro2-tRNA + 14 EF-Tu.GTP.proL-tRNA + 35 EF-Tu.GTP.proM-tRNA + 35 EF-Tu.GTP.ser1-tRNA + 21 EF-Tu.GTP.ser2-tRNA + 14 EF-Tu.GTP.ser3-tRNA + 14 EF-Tu.GTP.serT-tRNA + 35 EF-Tu.GTP.serV-tRNA + 49 EF-Tu.GTP.thr1-tRNA + 7 EF-Tu.GTP.thr2-tRNA + 28 EF-Tu.GTP.thr3-tRNA + 7 EF-Tu.GTP.trpT-tRNA + 21 EF-Tu.GTP.tyr1-tRNA + 119 EF-Tu.GTP.val1-tRNA + 35 EF-Tu.GTP.val2-tRNA + 21 EF-Tu.GTP.val3-tRNA + 9380 mg2 + rib_ini_b0386_7 → rib_70_elo1_b0386_7_cplx | several | - | - | -
tl_elo_b0386_7_rib2 | 1869 H2O + rib_70_elo1_b0386_7_cplx → 1869 EF-G.GDP + 1869 EF-Tu.GDP + 154 ala1_tRNA + 112 ala2_tRNA + 42 arg1_tRNA + 7 argX_tRNA + 49 asn1_tRNA + 70 asp1_tRNA + 28 cysT_tRNA + 7 fmet_tRNA + 35 gln1_tRNA + 21 gln2_tRNA + 119 glu1_tRNA + 119 gly1_tRNA + 21 glyT_tRNA + 28 glyU_tRNA + 3738 H+ + 28 hisR_tRNA + 147 ile1_tRNA + 84 leu1_tRNA + 42 leuU_tRNA + 112 lys1_tRNA + 91 met1_tRNA + 9380 mg2 + 63 phe1_tRNA + 3738 Phosphate + 42 pro1_tRNA + 7 pro2_tRNA + 14 proL_tRNA + 35 proM_tRNA + rib_70_elo2_b0386_7_cplx + 28 ser1_tRNA + 21 ser2_tRNA + 14 ser3_tRNA + 14 serT_tRNA + 35 serV_tRNA + 49 thr1_tRNA + 7 thr2_tRNA + 28 thr3_tRNA + 7 trpT_tRNA + 21 tyr1_tRNA + 119 val1_tRNA + 35 val2_tRNA + 21 val3_tRNA | several | - | - | -
tl_elo_b0388_10_rib1 | 1730 EF-G.GTP + 140 EF-Tu.GTP.ala1-tRNA + 40 EF-Tu.GTP.ala2-tRNA + 70 EF-Tu.GTP.arg1-tRNA + 10 EF-Tu.GTP.argU-tRNA + 10 EF-Tu.GTP.argW-tRNA + 30 EF-Tu.GTP.argX-tRNA + 80 EF-Tu.GTP.asn1-tRNA + 60 EF-Tu.GTP.asp1-tRNA + 30 EF-Tu.GTP.cysT-tRNA + 50 EF-Tu.GTP.gln1-tRNA + 40 EF-Tu.GTP.gln2-tRNA + 170 EF-Tu.GTP.glu1-tRNA + 50 EF-Tu.GTP.gly1-tRNA + 30 EF-Tu.GTP.glyT-tRNA + 20 EF-Tu.GTP.glyU-tRNA + 20 EF-Tu.GTP.hisR-tRNA + 120 EF-Tu.GTP.ile1-tRNA + 80 EF-Tu.GTP.leu1-tRNA + 20 EF-Tu.GTP.leu2-tRNA + 40 EF-Tu.GTP.leuU-tRNA + 10 EF-Tu.GTP.leuW-tRNA + 20 EF-Tu.GTP.leuZ-tRNA + 20 EF-Tu.GTP.lys1-tRNA + 30 EF-Tu.GTP.met1-tRNA + 50 EF-Tu.GTP.phe1-tRNA + 20 EF-Tu.GTP.pro1-tRNA + 20 EF-Tu.GTP.pro2-tRNA + 10 EF-Tu.GTP.proL-tRNA + 30 EF-Tu.GTP.proM-tRNA + 10 EF-Tu.GTP.ser1-tRNA + 10 EF-Tu.GTP.ser2-tRNA + 10 EF-Tu.GTP.ser3-tRNA + 20 EF-Tu.GTP.serT-tRNA + 30 EF-Tu.GTP.serV-tRNA + 30 EF-Tu.GTP.thr1-tRNA + 10 EF-Tu.GTP.thr2-tRNA + 60 EF-Tu.GTP.thr3-tRNA + 40 EF-Tu.GTP.thrU-tRNA + 20 EF-Tu.GTP.trpT-tRNA + 20 EF-Tu.GTP.tyr1-tRNA + 50 EF-Tu.GTP.val1-tRNA + 50 EF-Tu.GTP.val2-tRNA + 50 EF-Tu.GTP.val3-tRNA + 8650 mg2 + rib_ini_b0388_10 → rib_70_elo1_b0388_10_cplx | several | - | - | -
tl_elo_b0388_10_rib2 | 1720 H2O + rib_70_elo1_b0388_10_cplx → 1720 EF-G.GDP + 1720 EF-Tu.GDP + 140 ala1_tRNA + 40 ala2_tRNA + 70 arg1_tRNA + 10 argU_tRNA + 10 argW_tRNA + 30 argX_tRNA + 80 asn1_tRNA + 60 asp1_tRNA + 20 cysT_tRNA + 10 fmet_tRNA + 50 gln1_tRNA + 40 gln2_tRNA + 170 glu1_tRNA + 50 gly1_tRNA + 30 glyT_tRNA + 20 glyU_tRNA + 3440 H+ + 20 hisR_tRNA + 120 ile1_tRNA + 80 leu1_tRNA + 20 leu2_tRNA + 40 leuU_tRNA + 10 leuW_tRNA + 20 leuZ_tRNA + 20 lys1_tRNA + 30 met1_tRNA + 8650 mg2 + 50 phe1_tRNA + 3440 Phosphate + 20 pro1_tRNA + 20 pro2_tRNA + 10 proL_tRNA + 30 proM_tRNA + rib_70_elo2_b0388_10_cplx + 10 ser1_tRNA + 10 ser2_tRNA + 10 ser3_tRNA + 20 serT_tRNA + 30 serV_tRNA + 30 thr1_tRNA + 10 thr2_tRNA + 60 thr3_tRNA + 40 thrU_tRNA + 20 trpT_tRNA + 20 tyr1_tRNA + 50 val1_tRNA + 50 val2_tRNA + 50 val3_tRNA | several | - | - | -
tl_elo_b0388_1_rib1 | 173 EF-G.GTP + 14 EF-Tu.GTP.ala1-tRNA + 4 EF-Tu.GTP.ala2-tRNA + 7 EF-Tu.GTP.arg1-tRNA + EF-Tu.GTP.argU-tRNA + EF-Tu.GTP.argW-tRNA + 3 EF-Tu.GTP.argX-tRNA + 8 EF-Tu.GTP.asn1-tRNA + 6 EF-Tu.GTP.asp1-tRNA + 3 EF-Tu.GTP.cysT-tRNA + 5 EF-Tu.GTP.gln1-tRNA + 4 EF-Tu.GTP.gln2-tRNA + 17 EF-Tu.GTP.glu1-tRNA + 5 EF-Tu.GTP.gly1-tRNA + 3 EF-Tu.GTP.glyT-tRNA + 2 EF-Tu.GTP.glyU-tRNA + 2 EF-Tu.GTP.hisR-tRNA + 12 EF-Tu.GTP.ile1-tRNA + 8 EF-Tu.GTP.leu1-tRNA + 2 EF-Tu.GTP.leu2-tRNA + 4 EF-Tu.GTP.leuU-tRNA + EF-Tu.GTP.leuW-tRNA + 2 EF-Tu.GTP.leuZ-tRNA + 2 EF-Tu.GTP.lys1-tRNA + 3 EF-Tu.GTP.met1-tRNA + 5 EF-Tu.GTP.phe1-tRNA + 2 EF-Tu.GTP.pro1-tRNA + 2 EF-Tu.GTP.pro2-tRNA + EF-Tu.GTP.proL-tRNA + 3 EF-Tu.GTP.proM-tRNA + EF-Tu.GTP.ser1-tRNA + EF-Tu.GTP.ser2-tRNA + EF-Tu.GTP.ser3-tRNA + 2 EF-Tu.GTP.serT-tRNA + 3 EF-Tu.GTP.serV-tRNA + 3 EF-Tu.GTP.thr1-tRNA + EF-Tu.GTP.thr2-tRNA + 6 EF-Tu.GTP.thr3-tRNA + 4 EF-Tu.GTP.thrU-tRNA + 2 EF-Tu.GTP.trpT-tRNA + 2 EF-Tu.GTP.tyr1-tRNA + 5 EF-Tu.GTP.val1-tRNA + 5 EF-Tu.GTP.val2-tRNA + 5 EF-Tu.GTP.val3-tRNA + 865 mg2 + rib_ini_b0388_1 → rib_70_elo1_b0388_1_cplx | several | - | - | -
tl_elo_b0388_1_rib2 | 172 H2O + rib_70_elo1_b0388_1_cplx → 172 EF-G.GDP + 172 EF-Tu.GDP + 14 ala1_tRNA + 4 ala2_tRNA + 7 arg1_tRNA + argU_tRNA + argW_tRNA + 3 argX_tRNA + 8 asn1_tRNA + 6 asp1_tRNA + 2 cysT_tRNA + fmet_tRNA + 5 gln1_tRNA + 4 gln2_tRNA + 17 glu1_tRNA + 5 gly1_tRNA + 3 glyT_tRNA + 2 glyU_tRNA + 344 H+ + 2 hisR_tRNA + 12 ile1_tRNA + 8 leu1_tRNA + 2 leu2_tRNA + 4 leuU_tRNA + leuW_tRNA + 2 leuZ_tRNA + 2 lys1_tRNA + 3 met1_tRNA + 865 mg2 + 5 phe1_tRNA + 344 Phosphate + 2 pro1_tRNA + 2 pro2_tRNA + proL_tRNA + 3 proM_tRNA + rib_70_elo2_b0388_1_cplx + ser1_tRNA + ser2_tRNA + ser3_tRNA + 2 serT_tRNA + 3 serV_tRNA + 3 thr1_tRNA + thr2_tRNA + 6 thr3_tRNA + 4 thrU_tRNA + 2 trpT_tRNA + 2 tyr1_tRNA + 5 val1_tRNA + 5 val2_tRNA + 5 val3_tRNA | several | - | - | -
tl_elo_b0388_5_rib1 | 865 EF-G.GTP + 70 EF-Tu.GTP.ala1-tRNA + 20 EF-Tu.GTP.ala2-tRNA + 35 EF-Tu.GTP.arg1-tRNA + 5 EF-Tu.GTP.argU-tRNA + 5 EF-Tu.GTP.argW-tRNA + 15 EF-Tu.GTP.argX-tRNA + 40 EF-Tu.GTP.asn1-tRNA + 30 EF-Tu.GTP.asp1-tRNA + 15 EF-Tu.GTP.cysT-tRNA + 25 EF-Tu.GTP.gln1-tRNA + 20 EF-Tu.GTP.gln2-tRNA + 85 EF-Tu.GTP.glu1-tRNA + 25 EF-Tu.GTP.gly1-tRNA + 15 EF-Tu.GTP.glyT-tRNA + 10 EF-Tu.GTP.glyU-tRNA + 10 EF-Tu.GTP.hisR-tRNA + 60 EF-Tu.GTP.ile1-tRNA + 40 EF-Tu.GTP.leu1-tRNA + 10 EF-Tu.GTP.leu2-tRNA + 20 EF-Tu.GTP.leuU-tRNA + 5 EF-Tu.GTP.leuW-tRNA + 10 EF-Tu.GTP.leuZ-tRNA + 10 EF-Tu.GTP.lys1-tRNA + 15 EF-Tu.GTP.met1-tRNA + 25 EF-Tu.GTP.phe1-tRNA + 10 EF-Tu.GTP.pro1-tRNA + 10 EF-Tu.GTP.pro2-tRNA + 5 EF-Tu.GTP.proL-tRNA + 15 EF-Tu.GTP.proM-tRNA + 5 EF-Tu.GTP.ser1-tRNA + 5 EF-Tu.GTP.ser2-tRNA + 5 EF-Tu.GTP.ser3-tRNA + 10 EF-Tu.GTP.serT-tRNA + 15 EF-Tu.GTP.serV-tRNA + 15 EF-Tu.GTP.thr1-tRNA + 5 EF-Tu.GTP.thr2-tRNA + 30 EF-Tu.GTP.thr3-tRNA + 20 EF-Tu.GTP.thrU-tRNA + 10 EF-Tu.GTP.trpT-tRNA + 10 EF-Tu.GTP.tyr1-tRNA + 25 EF-Tu.GTP.val1-tRNA + 25 EF-Tu.GTP.val2-tRNA + 25 EF-Tu.GTP.val3-tRNA + 4325 mg2 + rib_ini_b0388_5 → rib_70_elo1_b0388_5_cplx | several | - | - | -
tl_elo_b0388_5_rib2 | 860 H2O + rib_70_elo1_b0388_5_cplx → 860 EF-G.GDP + 860 EF-Tu.GDP + 70 ala1_tRNA + 20 ala2_tRNA + 35 arg1_tRNA + 5 argU_tRNA + 5 argW_tRNA + 15 argX_tRNA + 40 asn1_tRNA + 30 asp1_tRNA + 10 cysT_tRNA + 5 fmet_tRNA + 25 gln1_tRNA + 20 gln2_tRNA + 85 glu1_tRNA + 25 gly1_tRNA + 15 glyT_tRNA + 10 glyU_tRNA + 1720 H+ + 10 hisR_tRNA + 60 ile1_tRNA + 40 leu1_tRNA + 10 leu2_tRNA + 20 leuU_tRNA + 5 leuW_tRNA + 10 leuZ_tRNA + 10 lys1_tRNA + 15 met1_tRNA + 4325 mg2 + 25 phe1_tRNA + 1720 Phosphate + 10 pro1_tRNA + 10 pro2_tRNA + 5 proL_tRNA + 15 proM_tRNA + rib_70_elo2_b0388_5_cplx + 5 ser1_tRNA + 5 ser2_tRNA + 5 ser3_tRNA + 10 serT_tRNA + 15 serV_tRNA + 15 thr1_tRNA + 5 thr2_tRNA + 30 thr3_tRNA + 20 thrU_tRNA + 10 trpT_tRNA + 10 tyr1_tRNA + 25 val1_tRNA + 25 val2_tRNA + 25 val3_tRNA | several | - | - | -
tl_elo_b0389_1_rib1 | 62 EF-G.GTP + 4 EF-Tu.GTP.ala1-tRNA + EF-Tu.GTP.ala2-tRNA + 2 EF-Tu.GTP.arg1-tRNA + EF-Tu.GTP.argU-tRNA + 5 EF-Tu.GTP.asp1-tRNA + 2 EF-Tu.GTP.gln1-tRNA + EF-Tu.GTP.gln2-tRNA + 6 EF-Tu.GTP.glu1-tRNA + 2 EF-Tu.GTP.glyT-tRNA + 2 EF-Tu.GTP.hisR-tRNA + 2 EF-Tu.GTP.ile1-tRNA + EF-Tu.GTP.ile2-tRNA + EF-Tu.GTP.leu2-tRNA + EF-Tu.GTP.leuU-tRNA + 7 EF-Tu.GTP.lys1-tRNA + EF-Tu.GTP.met1-tRNA + 2 EF-Tu.GTP.pro1-tRNA + 4 EF-Tu.GTP.pro2-tRNA + 3 EF-Tu.GTP.proM-tRNA + EF-Tu.GTP.ser3-tRNA + EF-Tu.GTP.serV-tRNA + 2 EF-Tu.GTP.thr1-tRNA + 3 EF-Tu.GTP.thr3-tRNA + EF-Tu.GTP.trpT-tRNA + 4 EF-Tu.GTP.tyr1-tRNA + 2 EF-Tu.GTP.val1-tRNA + 310 mg2 + rib_ini_b0389_1 → rib_70_elo1_b0389_1_cplx | several | - | - | -
tl_elo_b0389_1_rib2 | 61 H2O + rib_70_elo1_b0389_1_cplx → 61 EF-G.GDP + 61 EF-Tu.GDP + 4 ala1_tRNA + ala2_tRNA + 2 arg1_tRNA + argU_tRNA + 5 asp1_tRNA + fmet_tRNA + 2 gln1_tRNA + gln2_tRNA + 5 glu1_tRNA + 2 glyT_tRNA + 122 H+ + 2 hisR_tRNA + 2 ile1_tRNA + ile2_tRNA + leu2_tRNA + leuU_tRNA + 7 lys1_tRNA + met1_tRNA + 310 mg2 + 122 Phosphate + 2 pro1_tRNA + 4 pro2_tRNA + 3 proM_tRNA + rib_70_elo2_b0389_1_cplx + ser3_tRNA + serV_tRNA + 2 thr1_tRNA + 3 thr3_tRNA + trpT_tRNA + 4 tyr1_tRNA + 2 val1_tRNA | several | - | - | -
tl_elo_b0389_3_rib1 | 186 EF-G.GTP + 12 EF-Tu.GTP.ala1-tRNA + 3 EF-Tu.GTP.ala2-tRNA + 6 EF-Tu.GTP.arg1-tRNA + 3 EF-Tu.GTP.argU-tRNA + 15 EF-Tu.GTP.asp1-tRNA + 6 EF-Tu.GTP.gln1-tRNA + 3 EF-Tu.GTP.gln2-tRNA + 18 EF-Tu.GTP.glu1-tRNA + 6 EF-Tu.GTP.glyT-tRNA + 6 EF-Tu.GTP.hisR-tRNA + 6 EF-Tu.GTP.ile1-tRNA + 3 EF-Tu.GTP.ile2-tRNA + 3 EF-Tu.GTP.leu2-tRNA + 3 EF-Tu.GTP.leuU-tRNA + 21 EF-Tu.GTP.lys1-tRNA + 3 EF-Tu.GTP.met1-tRNA + 6 EF-Tu.GTP.pro1-tRNA + 12 EF-Tu.GTP.pro2-tRNA + 9 EF-Tu.GTP.proM-tRNA + 3 EF-Tu.GTP.ser3-tRNA + 3 EF-Tu.GTP.serV-tRNA + 6 EF-Tu.GTP.thr1-tRNA + 9 EF-Tu.GTP.thr3-tRNA + 3 EF-Tu.GTP.trpT-tRNA + 12 EF-Tu.GTP.tyr1-tRNA + 6 EF-Tu.GTP.val1-tRNA + 930 mg2 + rib_ini_b0389_3 → rib_70_elo1_b0389_3_cplx | several | - | - | -
tl_elo_b0389_3_rib2 | 183 H2O + rib_70_elo1_b0389_3_cplx → 183 EF-G.GDP + 183 EF-Tu.GDP + 12 ala1_tRNA + 3 ala2_tRNA + 6 arg1_tRNA + 3 argU_tRNA + 15 asp1_tRNA + 3 fmet_tRNA + 6 gln1_tRNA + 3 gln2_tRNA + 15 glu1_tRNA + 6 glyT_tRNA + 366 H+ + 6 hisR_tRNA + 6 ile1_tRNA + 3 ile2_tRNA + 3 leu2_tRNA + 3 leuU_tRNA + 21 lys1_tRNA + 3 met1_tRNA + 930 mg2 + 366 Phosphate + 6 pro1_tRNA + 12 pro2_tRNA + 9 proM_tRNA + rib_70_elo2_b0389_3_cplx + 3 ser3_tRNA + 3 serV_tRNA + 6 thr1_tRNA + 9 thr3_tRNA + 3 trpT_tRNA + 12 tyr1_tRNA + 6 val1_tRNA | several | - | - | -
tl_elo_b0390_13_rib1 | 2912 EF-G.GTP + 169 EF-Tu.GTP.ala1-tRNA + 26 EF-Tu.GTP.ala2-tRNA + 104 EF-Tu.GTP.arg1-tRNA + 13 EF-Tu.GTP.argX-tRNA + 104 EF-Tu.GTP.asn1-tRNA + 182 EF-Tu.GTP.asp1-tRNA + 13 EF-Tu.GTP.cysT-tRNA + 91 EF-Tu.GTP.gln1-tRNA + 78 EF-Tu.GTP.gln2-tRNA + 221 EF-Tu.GTP.glu1-tRNA + 65 EF-Tu.GTP.gly1-tRNA + 13 EF-Tu.GTP.glyT-tRNA + 52 EF-Tu.GTP.glyU-tRNA + 91 EF-Tu.GTP.hisR-tRNA + 221 EF-Tu.GTP.ile1-tRNA + 13 EF-Tu.GTP.ile2-tRNA + 182 EF-Tu.GTP.leu1-tRNA + 91 EF-Tu.GTP.leu2-tRNA + 65 EF-Tu.GTP.leuU-tRNA + 117 EF-Tu.GTP.leuZ-tRNA + 104 EF-Tu.GTP.lys1-tRNA + 78 EF-Tu.GTP.met1-tRNA + 39 EF-Tu.GTP.phe1-tRNA + 52 EF-Tu.GTP.pro1-tRNA + 39 EF-Tu.GTP.pro2-tRNA + 26 EF-Tu.GTP.proL-tRNA + 26 EF-Tu.GTP.proM-tRNA + 26 EF-Tu.GTP.ser1-tRNA + 26 EF-Tu.GTP.ser2-tRNA + 52 EF-Tu.GTP.ser3-tRNA + 26 EF-Tu.GTP.serT-tRNA + 78 EF-Tu.GTP.serV-tRNA + 26 EF-Tu.GTP.thr1-tRNA + 13 EF-Tu.GTP.thr2-tRNA + 26 EF-Tu.GTP.thr3-tRNA + 26 EF-Tu.GTP.thrU-tRNA + 13 EF-Tu.GTP.trpT-tRNA + 39 EF-Tu.GTP.tyr1-tRNA + 117 EF-Tu.GTP.val1-tRNA + 39 EF-Tu.GTP.val2-tRNA + 130 EF-Tu.GTP.val3-tRNA + 14560 mg2 + rib_ini_b0390_13 → rib_70_elo1_b0390_13_cplx | several | - | - | -
tl_elo_b0390_13_rib2 | 2899 H2O + rib_70_elo1_b0390_13_cplx → 2899 EF-G.GDP + 2899 EF-Tu.GDP + 169 ala1_tRNA + 26 ala2_tRNA + 104 arg1_tRNA + 13 argX_tRNA + 104 asn1_tRNA + 182 asp1_tRNA + 13 cysT_tRNA + 13 fmet_tRNA + 91 gln1_tRNA + 78 gln2_tRNA + 221 glu1_tRNA + 65 gly1_tRNA + 13 glyT_tRNA + 52 glyU_tRNA + 5798 H+ + 91 hisR_tRNA + 221 ile1_tRNA + 13 ile2_tRNA + 182 leu1_tRNA + 91 leu2_tRNA + 65 leuU_tRNA + 117 leuZ_tRNA + 104 lys1_tRNA + 78 met1_tRNA + 14560 mg2 + 39 phe1_tRNA + 5798 Phosphate + 52 pro1_tRNA + 39 pro2_tRNA + 26 proL_tRNA + 26 proM_tRNA + rib_70_elo2_b0390_13_cplx + 26 ser1_tRNA + 26 ser2_tRNA + 52 ser3_tRNA + 26 serT_tRNA + 78 serV_tRNA + 26 thr1_tRNA + 13 thr2_tRNA + 26 thr3_tRNA + 26 thrU_tRNA + 13 trpT_tRNA + 39 tyr1_tRNA + 104 val1_tRNA + 39 val2_tRNA + 130 val3_tRNA | several | - | - | -
tl_elo_b0390_1_rib1 | 224 EF-G.GTP + 13 EF-Tu.GTP.ala1-tRNA + 2 EF-Tu.GTP.ala2-tRNA + 8 EF-Tu.GTP.arg1-tRNA + EF-Tu.GTP.argX-tRNA + 8 EF-Tu.GTP.asn1-tRNA + 14 EF-Tu.GTP.asp1-tRNA + EF-Tu.GTP.cysT-tRNA + 7 EF-Tu.GTP.gln1-tRNA + 6 EF-Tu.GTP.gln2-tRNA + 17 EF-Tu.GTP.glu1-tRNA + 5 EF-Tu.GTP.gly1-tRNA + EF-Tu.GTP.glyT-tRNA + 4 EF-Tu.GTP.glyU-tRNA + 7 EF-Tu.GTP.hisR-tRNA + 17 EF-Tu.GTP.ile1-tRNA + EF-Tu.GTP.ile2-tRNA + 14 EF-Tu.GTP.leu1-tRNA + 7 EF-Tu.GTP.leu2-tRNA + 5 EF-Tu.GTP.leuU-tRNA + 9 EF-Tu.GTP.leuZ-tRNA + 8 EF-Tu.GTP.lys1-tRNA + 6 EF-Tu.GTP.met1-tRNA + 3 EF-Tu.GTP.phe1-tRNA + 4 EF-Tu.GTP.pro1-tRNA + 3 EF-Tu.GTP.pro2-tRNA + 2 EF-Tu.GTP.proL-tRNA + 2 EF-Tu.GTP.proM-tRNA + 2 EF-Tu.GTP.ser1-tRNA + 2 EF-Tu.GTP.ser2-tRNA + 4 EF-Tu.GTP.ser3-tRNA + 2 EF-Tu.GTP.serT-tRNA + 6 EF-Tu.GTP.serV-tRNA + 2 EF-Tu.GTP.thr1-tRNA + EF-Tu.GTP.thr2-tRNA + 2 EF-Tu.GTP.thr3-tRNA + 2 EF-Tu.GTP.thrU-tRNA + EF-Tu.GTP.trpT-tRNA + 3 EF-Tu.GTP.tyr1-tRNA + 9 EF-Tu.GTP.val1-tRNA + 3 EF-Tu.GTP.val2-tRNA + 10 EF-Tu.GTP.val3-tRNA + 1120 mg2 + rib_ini_b0390_1 → rib_70_elo1_b0390_1_cplx | several | - | - | -